One subsystem of SRR9222046.asm1 (Gibbons-Lab/2021_microbiome_course_data), a genome-scale metabolic model of an organism or community that the file does not name: 16 reactions and 3 genes.
The model file names no subsystems; reactions are grouped by the subsystem or pathway that their identifiers have in BiGG, VMH, KEGG or MetaCyc, so a group may be only a fragment of its pathway.

reaction | equation | compartment | EC | gene rule | PMID
Fatty acid  CoA ligase  tetradecenoate | ATP + CoA + Tetradecenoate (n-C14:1) -> AMP + Diphosphate + Tetradecenoyl-CoA (n-C14:1CoA) | cytosol | 6.2.1.3 | k141_58_6 | -
Acyl CoA dehydrogenase  cis tetradec 7 enoyl CoA | FAD + Tetradecenoyl-CoA (n-C14:1CoA) <-> FADH2 + Trans cis tetradeca 2 7 dienoyl CoA | cytosol | - | - | -
Fatty acid  CoA ligase  hexanoate | ATP + CoA + Hexanoate (n-C6:0) -> AMP + Hexanoyl-CoA (n-C6:0CoA) + Diphosphate | cytosol | - | k141_58_6 | -
Fatty acid CoA thioesterase  pentanoate | H2O + Pentanoyl-CoA -> CoA + H+ + Pentanoate | cytosol | - | - | -
Fatty acid  CoA ligase  pentanoate | ATP + CoA + Pentanoate -> AMP + Diphosphate + Pentanoyl-CoA | cytosol | - | k141_58_6 | -
FAO11 | ATP + 8 CoA + 6 FAD + 7 H2O + Hexadecenoate (n-C16:1) + 7 NAD+ -> 8 Acetyl-CoA + AMP + 6 FADH2 + 7 H+ + 7 NADH + Diphosphate | cytosol | - | - | -
Fatty acid synthase  n C80   lumped reaction | Acetyl-CoA + 8 H+ + 3 Malonyl CoA + 6 NADPH -> 3 CO2 + 4 CoA + 2 H2O + 6 NADP+ + Octanoate (n-C8:0) | cytosol | 2.3.1.85 | k141_49_15 | -
Fatty acid synthase  n C100 | 3 H+ + Malonyl CoA + 2 NADPH + Octanoate (n-C8:0) -> CO2 + CoA + Decanoate (n-C10:0) + H2O + 2 NADP+ | cytosol | 2.3.1.85 | k141_49_15 | -
Fatty acid synthase  n C120 | Decanoate (n-C10:0) + 3 H+ + Malonyl CoA + 2 NADPH -> CO2 + CoA + Dodecanoate (n-C12:0) + H2O + 2 NADP+ | cytosol | 2.3.1.85 | k141_49_15 | -
Fatty acid synthase  n C140 | Dodecanoate (n-C12:0) + 3 H+ + Malonyl CoA + 2 NADPH -> CO2 + CoA + H2O + 2 NADP+ + Tetradecanoate (n-C14:0) | cytosol | 2.3.1.85 | k141_49_11 or k141_49_15 | -
Fatty acid synthase  n C160 | 3 H+ + Malonyl CoA + 2 NADPH + Tetradecanoate (n-C14:0) -> CO2 + CoA + H2O + Hexadecanoate (n-C16:0) + 2 NADP+ | cytosol | 2.3.1.85 | k141_49_15 | -
Fatty acid synthase  n C180 | 3 H+ + Hexadecanoate (n-C16:0) + Malonyl CoA + 2 NADPH -> CO2 + CoA + H2O + 2 NADP+ + Octadecanoate (n-C18:0) | cytosol | 2.3.1.85 | k141_49_15 | -
Fatty acid oxidation (octadecanoate) | ATP + 9 CoA + 8 FAD + 8 H2O + 8 NAD+ + Octadecanoate (n-C18:0) -> 9 Acetyl-CoA + AMP + 8 FADH2 + 8 H+ + 8 NADH + Diphosphate | cytosol | - | - | -
Fatty acid synthase  n C181 | 4 H+ + Hexadecanoate (n-C16:0) + Malonyl CoA + 3 NADPH + O2 -> CO2 + CoA + 3 H2O + 3 NADP+ + Octadecenoate (n-C18:1) | cytosol | - | k141_49_15 | -
Fatty acid synthase  n C161 | 4 H+ + Malonyl CoA + 3 NADPH + O2 + Tetradecanoate (n-C14:0) -> CO2 + CoA + 3 H2O + Hexadecenoate (n-C16:1) + 3 NADP+ | cytosol | - | k141_49_15 | -
Long-Chain-Fatty-Acid Coenzyme A Ligase | ATP + CoA + Dodecanoate (n-C12:0) -> AMP + Dodecanoyl-CoA (n-C12:0CoA) + Diphosphate | cytosol | - | k141_58_6 | -

Genes: k141_58_6, k141_49_15, k141_49_11

Subsystem: Fatty Acid Metabolism